One subsystem of iCN718 strain model 470.1575, a genome-scale metabolic model of Acinetobacter baumannii strain 470.1575: 3 reactions and 4 genes.

- ATP C10H12N5O13P3 [cytosol] + H2O [cytosol] + L-Proline [extracellular space] => ADP C10H12N5O10P2 [cytosol] + H+ [cytosol] + Phosphate [cytosol] + L-Proline [cytosol]. L-proline transport via ABC system, encoded by ABAYE3090.
- H+ [extracellular space] + L-Proline [extracellular space] => H+ [cytosol] + L-Proline [cytosol]. L proline reversible transport via proton symport, encoded by ABAYE1328 or ABAYE2834.
- Sodium [extracellular space] + L-Proline [extracellular space] => Sodium [cytosol] + L-Proline [cytosol]. Na+/Proline-L symporter, encoded by ABAYE2105.

Subsystem: PRO transport